One subsystem of Path2Models BMID000000140288, a genome-scale metabolic model of Mesorhizobium sp. (strain BNC1): 8 reactions and 7 genes.
The model assigns no subsystems; reactions are grouped by the KEGG pathway of their KEGG reaction, so a group may be only a fragment of its pathway. Arrows are two-way because the pipeline did not curate directions.

- CoA + 5-methyl-3-oxo-4-hexenoyl-CoA <-> acetyl-CoA(4-) + 3-methylbut-2-enoyl-CoA in the intracellular. 3-methylcrotonyl-CoA:acetyl-CoA C-acyltransferase (EC 2.3.1.16), encoded by Meso_2825.
- CoA + 7-methyl-3-oxooct-6-enoyl-CoA OK <-> acetyl-CoA(4-) + 5-methylhex-4-enoyl-CoA in the intracellular. 7-methyl-3-oxo-6-octenoyl-CoA:acetyl-CoA C-acyltransferase (EC 2.3.1.-, 2.3.1.16), encoded by Meso_2825.
- FADH2 + (2E)-5-methylhexa-2,4-dienoyl-CoA <-> 5-methylhex-4-enoyl-CoA + FAD in the intracellular. R08092 (EC 1.3.99.-), encoded by Meso_0589.
- H2O + (2E)-5-methylhexa-2,4-dienoyl-CoA <-> 3-hydroxy-5-methylhex-4-enoyl-CoA in the intracellular. 3-hydroxy-5-methylhex-4-enoyl-CoA hydro-lyase (EC 4.2.1.-, 4.2.1.17), encoded by Meso_0021 or Meso_1524 or Meso_3752 or Meso_4101.
- H(+) + NADH(2-) + 5-methyl-3-oxo-4-hexenoyl-CoA <-> 3-hydroxy-5-methylhex-4-enoyl-CoA + NAD(+) in the intracellular. 3-hydroxy-5-methylhex-4-enoyl-CoA:NAD+ oxidoreductase (EC 1.1.1.35), encoded by Meso_0021 or Meso_1524.
- H2O + (R)-(+)-citronellal + NAD(+) <-> H(+) + H(+) + NADH(2-) + citronellate in the intracellular. R08087 (EC 1.2.1.-), encoded by Meso_1869.
- H2O + (S)-(-)-citronellal + NAD(+) <-> H(+) + H(+) + NADH(2-) + citronellate in the intracellular. R08096 (EC 1.2.1.-), encoded by Meso_1869.
- 2 H(+) + NADH(2-) + geranate <-> geranial + H2O + NAD(+) in the intracellular. R08086 (EC 1.2.1.-, 1.2.1.86), encoded by Meso_1869.

Subsystem: Geraniol degradation